Arginine and proline metabolism in Bifidobacterium bifidum LMG 13195
Subsystem of AGORA2 Bifidobacterium bifidum LMG 13195, a genome-scale metabolic model of Bifidobacterium bifidum LMG 13195, version 2.01. It holds 23 reactions and 31 genes.

reaction | equation | compartment | EC | gene rule | PMID
5DOAN: 5-deoxyadenosine nuclosidase | 5-Deoxyadenosine + H2O -> 5-deoxyribose + Adenine | cytosol | - | - | -
ACGK: acetylglutamate kinase | N-acetyl-L-glutamate(2-) + ATP -> N-acetyl-L-gamma-glutamyl phosphate(3-) + ADP | cytosol | 2.7.2.8 | 1207542.3.1291_19_1.peg | -
ACOCT: N-acetylornithine carbamoyltransferase | N(2)-acetyl-L-ornithine + Carbamoyl phosphate -> N-Acetyl-L-citrulline + phosphate | cytosol | 2.1.3.9 | WP_003813254.1 or LMG13195_RS07790 | -
ACONMT: Trans-aconitate methyltransferase | trans-Aconitate + S-Adenosyl-L-methionine -> E-3-carboxy-2-pentenedioate 6-methyl ester + S-Adenosyl-L-homocysteine | cytosol | 2.1.1.144 | LMG13195_RS07465 | -
ACOTA: acetylornithine transaminase | N(2)-acetyl-L-ornithine + 2-Oxoglutarate <-> 2-acetamido-5-oxopentanoate + L-glutamate | cytosol | 2.6.1.11 | 1207542.3.1290_7.peg | -
GLU5K: glutamate 5-kinase | ATP + L-glutamate -> ADP + L-Glutamate 5-phosphate | cytosol | 2.7.2.11 | 1207542.3.123.peg | -
G5SDr: Glutamate-5-semialdehyde dehydrogenase, reversible | L-Glutamate 5-phosphate + H+ + NADPH <-> L-Glutamate 5-semialdehyde + NADP+ + phosphate | cytosol | 1.2.1.41 | 1207542.3.1741.peg | -
ORNOAAT: L-Ornithine:2-oxo-acid aminotransferase | 2-Oxocarboxylate + Ornithine <-> L-Glutamate 5-semialdehyde + H+ + L-2-Amino acid | cytosol | - | WP_003815641.1 | -
ORNAT: L-ornithine:2-oxoglutarate aminotransferase | 2-Oxoglutarate + Ornithine <-> 3,4-Dihydro-2H-Pyrrole-2-carboxylate + L-glutamate + H2O + H+ | cytosol | - | WP_003815641.1 | -
AMID: amidase | 4-Guanidinobutanamide + H2O -> 4-Guanidinobutanoate + Ammonium | cytosol | 3.5.1.4 | LMG13195_RS06945 | -
ARGAMDTR: L-Arginine:glycine amidinotransferase | 4-Aminobutanoate + L-arginine <-> 4-Guanidinobutanoate + Ornithine | cytosol | - | WP_003813255.1 or LMG13195_RS07795 | -
ORNTA: ornithine transaminase | 2-Oxoglutarate + Ornithine -> L-Glutamate 5-semialdehyde + L-glutamate | cytosol | 2.6.1.13 | WP_003815641.1 | -
AMID2: amidase | H2O + 2-Phenylacetamide -> Ammonium + phenylacetate | cytosol | 3.5.1.4 | LMG13195_RS06945 | -
AMID4: amidase | Acetamide + H2O -> Acetate + Ammonium | cytosol | 3.5.1.4 | LMG13195_RS06945 | -
AMID5: amidase | Acrylamide + H2O -> acrylate + Ammonium | cytosol | 3.5.1.4 | LMG13195_RS06945 | -
EHGLAT: L-Erythro-4-Hydroxyglutamate:2-Oxoglutarate Aminotransferase | 2-Oxoglutarate + erythro-4-hydroxy-L-glutamate(1-) -> 4-hydroxy-2-oxoglutarate(2-) + L-glutamate | cytosol | 2.6.1.1 | LMG13195_RS04095 or WP_003817834.1 or LMG13195_RS01595 or LMG13195_RS06910 or WP_003815404.1 or LMG13195_RS03915 or LMG13195_RS04720 or LMG13195_RS08660 or WP_003817196.1 or LMG13195_RS03735 | -
GGGABADr: gamma-glutamyl-gamma aminobutyric acid dehydrogenase | gamma-glutamyl-gamma-butyraldehyde + H2O + NADP+ <-> gamma-glutamyl-gamma aminobutyric acid + 2 H+ + NADPH | cytosol | 1.2.1.- | LMG13195_RS01990 or WP_003816089.1 | -
GGGABARr: Gamma-glutamyl-gamma aminobutyric acid dehydrogenase, NAD | gamma-glutamyl-gamma-butyraldehyde + H2O + NAD+ <-> gamma-glutamyl-gamma aminobutyric acid + 2 H+ + NADH | cytosol | 1.2.1.- | WP_003816089.1 or LMG13195_RS01990 | -
MTAN: methylthioadenosine nucleosidase | 5-Methylthioadenosine + H2O -> 5-Methylthio-D-ribose + Adenine | cytosol | 3.2.2.16 | LMG13195_RS01285 and (WP_003816567.1 or LMG13195_RS01285) | -
P5CRyr: L-ProlineNADP+ 5-oxidoreductase | NADP+ + L-proline <-> 1-Pyrroline-5-carboxylate + 2 H+ + NADPH | cytosol | 1.5.1.2 | WP_003817207.1 or LMG13195_RS08695 | -
PRO1x: L-ProlineNAD+ 5-Oxidoreductase | NAD+ + L-proline -> 1-Pyrroline-5-carboxylate + 2 H+ + NADH | cytosol | 1.5.1.2, 1.5.99.8 | LMG13195_RS08695 or WP_003817207.1 | -
PSCNABT: Spermidine:putrescine 4-aminobutyltransferase | Putrescine + Spermidine <-> trimethylenediaminium + Homospermidine | cytosol | - | (WP_050994451.1 or WP_003818324.1) or (WP_003814823.1 or WP_003817818.1) | -
PTRCABT: Putrescine:putrescine 4-aminobutyltransferase (ammonia-forming) | 2 Putrescine <-> Homospermidine + Ammonium | cytosol | - | WP_003818324.1 or WP_050994451.1 | -

Genes: 1207542.3.1291_19_1.peg, WP_003813254.1, LMG13195_RS07790, LMG13195_RS07465, 1207542.3.1290_7.peg, LMG13195_RS06945, WP_003813255.1, LMG13195_RS07795, LMG13195_RS04095, WP_003817834.1, LMG13195_RS01595, LMG13195_RS06910, WP_003815404.1, LMG13195_RS03915, LMG13195_RS04720, LMG13195_RS08660, WP_003817196.1, LMG13195_RS03735, 1207542.3.1741.peg, LMG13195_RS01990, WP_003816089.1, 1207542.3.123.peg, LMG13195_RS01285, WP_003816567.1, WP_003815641.1, WP_003817207.1, LMG13195_RS08695, WP_050994451.1, WP_003818324.1, WP_003814823.1, WP_003817818.1